Pathway: Ubiquinone and other terpenoid-quinone biosynthesis - Myroides sp. JBRI-B21084
KEGG pathway mcla00130
Organism: Myroides sp. JBRI-B21084 (Prokaryotes > Bacteria > Bacteroidota > Myroides)
The steps and any description are KEGG's general ones. This genome's genes are matched to them by orthology.
Class: Metabolism > Metabolism of cofactors and vitamins

Ubiquinone (UQ), also called coenzyme Q, and plastoquinone (PQ) are electron carriers in oxidative phosphorylation and photosynthesis, respectively. The quinoid nucleus of ubiquinone is derived from the shikimate pathway; 4-hydroxybenzoate is directly formed from chorismate in bacteria, while it can be formed from either chorismate or tyrosine in yeast. The following biosynthesis of terpenoid moiety involves reactions of prenylation, decarboxylation, and three hydroxylations alternating with three methylations. The order of these reactions are somewhat different between bacteria and yeast. Phylloquinone (vitamin K1), menaquinone (vitamin K2), and tocopherol (vitamin E) are fat-soluble vitamins. Phylloquinone is a compound present in all photosynthetic plants serving as a cofactor for photosystem I-mediated electron transport. Menaquinone is an obligatory component of the electron-transfer pathway in bacteria.

Menaquinone biosynthesis, chorismate (+ polyprenyl-PP) => menaquinol (module M00116, partly present)
1. Chorismate <=> Isochorismate (R01717, EC 5.4.4.2). Catalysed by isochorismate synthase: P3875_01820.
2. Isochorismate => 2-Succinyl-5-enolpyruvyl-6-hydroxy-3-cyclohexene-1-carboxylate. Isochorismate + 2-Oxoglutarate <=> 2-Succinyl-5-enolpyruvyl-6-hydroxy-3-cyclohexene-1-carboxylate + CO2 (R08165, EC 2.2.1.9). Catalysed by 2-succinyl-5-enolpyruvyl-6-hydroxy-3-cyclohexene-1-carboxylate synthase: menD (P3875_06525).
3. 2-Succinyl-5-enolpyruvyl-6-hydroxy-3-cyclohexene-1-carboxylate => (1R,6R)-6-Hydroxy-2-succinylcyclohexa-2,4-diene-1-carboxylate. Reaction R08166. No gene is listed for this step.
4. (1R,6R)-6-Hydroxy-2-succinylcyclohexa-2,4-diene-1-carboxylate => 2-Succinylbenzoate. 2-Succinylbenzoate + H2O <=> (1R,6R)-6-Hydroxy-2-succinylcyclohexa-2,4-diene-1-carboxylate (R04031, EC 4.2.1.113). Catalysed by o-succinylbenzoate synthase: P3875_07270.
5. 2-Succinylbenzoate => 2-Succinylbenzoyl-CoA. ATP + 2-Succinylbenzoate + CoA <=> AMP + Diphosphate + 2-Succinylbenzoyl-CoA (R04030, EC 6.2.1.26). Catalysed by o-succinylbenzoate---CoA ligase: P3875_05040.
6. 2-Succinylbenzoyl-CoA <=> 1,4-Dihydroxy-2-naphthoyl-CoA. 2-Succinylbenzoyl-CoA <=> 1,4-Dihydroxy-2-naphthoyl-CoA + H2O (R07263, EC 4.1.3.36). Catalysed by naphthoate synthase: P3875_08260.
7. 1,4-Dihydroxy-2-naphthoyl-CoA => 1,4-Dihydroxy-2-naphthoate. 1,4-Dihydroxy-2-naphthoyl-CoA + H2O <=> 1,4-Dihydroxy-2-naphthoate + CoA (R07262, EC 3.1.2.28). Catalysed by 1,4-dihydroxy-2-naphthoyl-CoA hydrolase: P3875_01825.
8. 1,4-Dihydroxy-2-naphthoate + all-trans-Polyprenyl diphosphate => Demethylmenaquinol. all-trans-Polyprenyl diphosphate + 1,4-Dihydroxy-2-naphthoate <=> Demethylmenaquinol + Diphosphate + CO2 (R10757, EC 2.5.1.74). Catalysed by 1,4-dihydroxy-2-naphthoate polyprenyltransferase: menA (P3875_07260).
9. Demethylmenaquinol => Menaquinol. Demethylmenaquinol + S-Adenosyl-L-methionine <=> Menaquinol + S-Adenosyl-L-homocysteine (R09736, EC 2.1.1.163). Catalysed by demethylmenaquinone methyltransferase / 2-methoxy-6-polyprenyl-1,4-benzoquinol methylase: ubiE (P3875_00970).

Further reactions
* 2-Methoxy-6-all-trans-polyprenyl-1,4-benzoquinol => 5-Methoxy-2-methyl-3-(all-trans-polyprenyl)benzene-1,4-diol. S-Adenosyl-L-methionine + 2-Methoxy-6-all-trans-polyprenyl-1,4-benzoquinol <=> S-Adenosyl-L-homocysteine + 5-Methoxy-2-methyl-3-(all-trans-polyprenyl)benzene-1,4-diol (R09737, EC 2.1.1.201). Catalysed by demethylmenaquinone methyltransferase / 2-methoxy-6-polyprenyl-1,4-benzoquinol methylase: ubiE.
* 3-(4-Hydroxyphenyl)pyruvate => Homogentisate. 3-(4-Hydroxyphenyl)pyruvate + Oxygen <=> Homogentisate + CO2 (R02521, EC 1.13.11.27). Catalysed by 4-hydroxyphenylpyruvate dioxygenase: hppD (P3875_09985).
* 4-Hydroxybenzoyl-CoA => 4-Hydroxybenzoate. 4-Hydroxybenzoyl-CoA + H2O <=> 4-Hydroxybenzoate + CoA (R01301, EC 3.1.2.23). Catalysed by 4-hydroxybenzoyl-CoA thioesterase: P3875_08080.
* 2-Polyprenyl-6-methoxy-1,4-benzoquinone + S-Adenosyl-L-methionine <=> 2-Polyprenyl-3-methyl-6-methoxy-1,4-benzoquinone + S-Adenosyl-L-homocysteine (R08774). Catalysed by demethylmenaquinone methyltransferase / 2-methoxy-6-polyprenyl-1,4-benzoquinol methylase: ubiE.

Compounds on the reference map, across all species
L-Tyrosine; 4-Hydroxybenzoate; p-Coumaroyl-CoA; Chorismate; Geranyl diphosphate; Geranylgeranyl diphosphate; Ubiquinol; trans-Cinnamate; Homogentisate; 4-Coumarate; Menaquinone; Isochorismate; 3-(4-Hydroxyphenyl)pyruvate; Phylloquinone; alpha-Tocopherol; gamma-Tocopherol; 2-Succinylbenzoate; 4-Hydroxybenzoyl-CoA; 2-Succinylbenzoyl-CoA; Phylloquinol; 1,4-Dihydroxy-2-naphthoate; (R)-3-(4-Hydroxyphenyl)lactate; 4-(beta-D-Glucosyloxy)benzoate; all-trans-Nonaprenyl diphosphate; Phytyl diphosphate; 2-Polyprenylphenol; (1R,6R)-6-Hydroxy-2-succinylcyclohexa-2,4-diene-1-carboxylate; Menaquinol; all-trans-Polyprenyl diphosphate; 4-Hydroxy-3-polyprenylbenzoate; Vitamin K1 epoxide; Spirodilactone; Geranylhydroquinone; 2-Phytyl-1,4-naphthoquinone; delta-Tocopherol; beta-Tocopherol; alpha-Tocotrienol; beta-Tocotrienol; gamma-Tocotrienol; delta-Tocotrienol; 1,4-Dihydroxy-2-naphthoyl-CoA; 2-Methyl-6-phytylquinol; 2,3-Dimethyl-5-phytylquinol; 2-Succinyl-5-enolpyruvyl-6-hydroxy-3-cyclohexene-1-carboxylate; Plastoquinol-9; Futalosine; Dehypoxanthine futalosine; Cyclic dehypoxanthine futalosine; 1,4-Dihydroxy-6-naphthoate; Shikonin; 2-Polyprenyl-6-hydroxyphenol; 2-Polyprenyl-6-methoxyphenol; 3,4-Dihydroxy-5-polyprenylbenzoate; 3-Methoxy-4-hydroxy-5-polyprenylbenzoate; 2-Methyl-6-solanyl-1,4-benzoquinol; Geranyl-hydroxybenzoate; 3''-Hydroxy-geranylhydroquinone; Deoxyshikonin; Dihydroechinofuran; Dihydroshikonofuran; Demethylmenaquinol; 2-Methoxy-6-all-trans-polyprenyl-1,4-benzoquinol; 5-Methoxy-2-methyl-3-(all-trans-polyprenyl)benzene-1,4-diol; 2,3-Epoxymenaquinone; 6-Geranylgeranyl-2-methylbenzene-1,4-diol; 6-Geranylgeranyl-2,3-dimethylbenzene-1,4-diol; 3-[(1-Carboxyvinyl)oxy]benzoate; 6-Amino-6-deoxyfutalosine; Demethylphylloquinol; 3-Demethylubiquinol; 2-Carboxy-1,4-naphthoquinone

Related pathways
* Oxidative phosphorylation; Phenylalanine, tyrosine and tryptophan biosynthesis; Terpenoid backbone biosynthesis
